One subsystem of AGORA2 Escherichia coli KTE220, a genome-scale metabolic model of Escherichia coli KTE220, version 2.01: 15 reactions and 23 genes.

reaction | equation | compartment | EC | gene rule | PMID
Erythrose 4-phosphate dehydrogenase | D-Erythrose 4-phosphate + H2O + NAD+ <-> 4-Phospho-D-erythronate + 2 H+ + NADH | cytosol | 1.2.1.72 | 1181766.3.1232.peg | -
Erythronate 4-phosphate (4per) dehydrogenase | 4-Phospho-D-erythronate + NAD+ <-> H+ + NADH + 2-Oxo-3-hydroxy-4-phosphobutanoate | cytosol | 1.1.1.290 | 1181766.3.2301_3.peg or 1181766.3.2756_4.peg or 1181766.3.834_4.peg | -
O-Phospho-4-hydroxy-L-threonine:2-oxoglutarate aminotransferase | L-glutamate + 2-Oxo-3-hydroxy-4-phosphobutanoate <-> 2-Oxoglutarate + O-Phospho-4-hydroxy-L-threonine | cytosol | 2.6.1.52 | 1181766.3.615.peg | -
4-Hydroxy-L-threonine synthase | H2O + O-Phospho-4-hydroxy-L-threonine -> 4-Hydroxy-L-threonine + phosphate | cytosol | 4.2.3.1 | WP_000781042.1 or A17E_RS01480 | -
NAD-dependent threonine 4-phosphate dehydrogenase | NAD+ + O-Phospho-4-hydroxy-L-threonine <-> 2-Amino-3-oxo-4-phosphonooxybutyrate + H+ + NADH | cytosol | 1.1.1.262 | 1181766.3.4673_6.peg | -
4-hydroxythreonine-4-phosphate dehydrogenase | 2-Amino-3-oxo-4-phosphonooxybutyrate + H+ -> 3-Amino-2-oxopropyl phosphate + CO2 | cytosol | 1.1.1.262 | WP_000241229.1 or A17E_RS21435 or WP_001059575.1 or A17E_RS01240 | -
pyridoxine 5-phosphate synthase | 3-Amino-2-oxopropyl phosphate + 1-deoxy-D-xylulose 5-phosphate -> 2 H2O + H+ + Pyridoxine 5-phosphate + phosphate | cytosol | 2.6.99.2 | 1181766.3.2514.peg | -
Pyridoxine 5-Phosphate Oxidase | O2 + Pyridoxine 5-phosphate -> Hydrogen peroxide + Pyridoxal 5-phosphate | cytosol | 1.4.3.5 | 1181766.3.1470.peg | -
Pyridoxal 5-Phosphate Phosphatase | H2O + Pyridoxal 5-phosphate -> phosphate + Pyridoxal | cytosol | 3.1.3.74 | 1181766.3.472_16.peg | -
Pyridoxal Kinase | ATP + Pyridoxal -> ADP + H+ + Pyridoxal 5-phosphate | cytosol | 2.7.1.35 | 1181766.3.1468_11.peg or 1181766.3.2383_11.peg | -
pyridoxine 5-phosphate oxidase (anaerboic | NAD+ + Pyridoxine 5-phosphate -> H+ + NADH + Pyridoxal 5-phosphate | cytosol | 1.4.3.5 | - | -
4-(phosphonooxy)threonine:NAD oxidoreductase | NAD+ + O-Phospho-4-hydroxy-L-threonine <-> 3-Amino-2-oxopropyl phosphate + CO2 + NADH | cytosol | - | A17E_RS21435 or WP_001059575.1 or A17E_RS01240 or WP_000241229.1 | -
Pyridoxamine Kinase | ATP + Pyridoxamine -> ADP + H+ + Pyridoxamine 5-phosphate | cytosol | 2.7.1.35 | (WP_001443142.1 or A17E_RS16450 or A17E_RS12140) or (A17E_RS01485 or WP_000241663.1) | -
Pyridoxamine 5-Phosphate Oxidase | H2O + O2 + Pyridoxamine 5-phosphate -> Hydrogen peroxide + Ammonium + Pyridoxal 5-phosphate | cytosol | 1.4.3.5 | A17E_RS16440 | -
Pyridoxine Kinase | ATP + Pyridoxine -> ADP + H+ + Pyridoxine 5-phosphate | cytosol | 2.7.1.35 | (A17E_RS16450 or A17E_RS12140 or WP_001443142.1) or (A17E_RS01485 or WP_000241663.1) | -

Genes: WP_000781042.1, A17E_RS01480, WP_000241229.1, A17E_RS21435, WP_001059575.1, A17E_RS01240, 1181766.3.1232.peg, 1181766.3.615.peg, 1181766.3.1470.peg, 1181766.3.2514.peg, 1181766.3.2301_3.peg, 1181766.3.2756_4.peg, 1181766.3.834_4.peg, 1181766.3.4673_6.peg, A17E_RS16440, WP_001443142.1, A17E_RS16450, A17E_RS12140, A17E_RS01485, WP_000241663.1, 1181766.3.1468_11.peg, 1181766.3.2383_11.peg, 1181766.3.472_16.peg

Subsystem: Vitamin B6 metabolism